De Novo Triacylglycerol Biosynthesis TG(a-21:0/a-21:0/i-14:0) (SMP0106858, PW107899)

Organism: Rattus norvegicus
Category: Metabolic

Steps:
1. NADH + Dihydroxyacetone phosphate + Hydrogen Ion => NAD + Glycerol 3-phosphate; catalysed by Glycerol-3-phosphate dehydrogenase [NAD(+)], cytoplasmic (Gpd1l)
2. Anteisoheneicosanoyl-CoA + Glycerol 3-phosphate => Coenzyme A + LPA(a-21:0/0:0); catalysed by Glycerol-3-phosphate acyltransferase 2, mitochondrial (Gpat2)
3. Transport: LPA(a-21:0/0:0) [Mitochondrial Outer Membrane] => LPA(a-21:0/0:0) [Endoplasmic Reticulum Membrane]
4. Anteisoheneicosanoyl-CoA + LPA(a-21:0/0:0) => Coenzyme A + PA(a-21:0/a-21:0); catalysed by 1-acylglycerol-3-phosphate O-acyltransferase 1
5. Water + PA(a-21:0/a-21:0) => DG(a-21:0/a-21:0/0:0) + Phosphate; catalysed by Lipin 2
6. DG(a-21:0/a-21:0/0:0) + Isotetradecanoyl-CoA => Coenzyme A + TG(a-21:0/a-21:0/i-14:0); catalysed by Diacylglycerol O-acyltransferase (Dgat1)

Linked pathways:
Glycolysis via Dihydroxyacetone phosphate

Proteins:
Glycerol-3-phosphate dehydrogenase [NAD(+)] (Gpd1l, D3ZAP9); Glycerol-3-phosphate acyltransferase 2, mitochondrial (Gpat2, D3ZI76); 1-acylglycerol-3-phosphate O-acyltransferase 1; Lipin 2; Diacylglycerol O-acyltransferase 1 (Dgat1, Q9ERM3)

Metabolites:
Anteisoheneicosanoyl-CoA; Coenzyme A; DG(a-21:0/a-21:0/0:0); Dihydroxyacetone phosphate; Glycerol 3-phosphate; Hydrogen Ion; Isotetradecanoyl-CoA; LPA(a-21:0/0:0); NAD; NADH; PA(a-21:0/a-21:0); Phosphate; TG(a-21:0/a-21:0/i-14:0); Water

Description:
A triglyceride (TG, triacylglycerol, TAG, or triacylglyceride) is an ester derived from glycerol and three fatty acids. Triglycerides are the main constituents of body fat in humans and other animals, as well as vegetable fat. They are also present in the blood to enable the bidirectional transference of adipose fat and blood glucose from the liver, and are a major component of human skin oils (Wikipedia). De novo biosynthesis of triglycerides is also known as the phosphatidic acid pathway, and it is mainly associated with the liver and adipose tissue. All membrane-localized enzymes are coloured dark green in the image. First, dihydroxyacetone phosphate (or glycerone phosphate) from glycolysis is used by the cytosolic enzyme glycerol-3-phosphate dehydrogenase [NAD(+)] to synthesize sn-glycerol 3-phosphate. Second, the mitochondrial outer membrane enzyme glycerol-3-phosphate acyltransferase esterifies an acyl-group to the sn-1 position of sn-glycerol 3-phosphate to form 1-acyl-sn-glycerol 3-phosphate (lysophosphatidic acid or LPA). The next three steps are localized to the endoplasmic reticulum membrane. The enzyme 1-acyl-sn-glycerol-3-phosphate acyltransferase converts LPA into phosphatidic acid (1,2-diacyl-sn-glycerol 3-phosphate) by esterifying an acyl-group to the sn-2 position of the glycerol backbone. Next, magnesium-dependent phosphatidate phosphatase catalyzes the conversion of phosphatidic acid into diacylglycerol. Last, the enzyme diacylglycerol O-acyltransferase synthesizes triacylglycerol from diacylglycerol and a fatty acyl-CoA.